filtered-Reactions.tbl (DriesClose/Validation-PaRMMoSaHN): poly(ribitol phosphate) wall teichoic acid biosynthesis I (B. subtilis)
Organism: an organism or community that the file does not name
3 reactions and 1 gene.

1. UDP-N-acetyl-D-glucosamine 2-epimerase (rxn00292_c0), EC 5.1.3.14
   H2O + UDP-N-acetylglucosamine -> UDP + N-Acetyl-D-mannosamine  (cytosol)
   Genes: NOEMGP_17140

2. UDP-N-acetyl-D-glucosamine 2-epimerase (rxn00297_c0), EC 5.1.3.14
   UDP-N-acetylglucosamine <-> UDP-N-acetyl-D-mannosamine  (cytosol)
   Genes: NOEMGP_17140

3. N-acetyl-D-mannosamine N-acetylmannosaminohydrolase (rxn01953_c0), EC 5.1.3.14
   H2O + UDP-N-acetyl-D-mannosamine -> UDP + N-Acetyl-D-mannosamine  (cytosol)
   Genes: NOEMGP_17140